N2E2_metabolic_model_Dmed_v2_KBase_model (oerbilgin/sandbox): D-Glutamine and D-glutamate metabolism
Organism: an organism or community that the file does not name
4 reactions and 7 genes.
The model file names no subsystems; reactions are grouped by the subsystem or pathway that their identifiers have in BiGG, VMH, KEGG or MetaCyc, so a group may be only a fragment of its pathway.

1. UDP-N-acetylmuramate:L-alanine ligase (ADP-forming), EC 6.3.2.8
   ATP + L-Alanine + UDP-MurNAc → ADP + Phosphate + H+ + UDP-N-acetylmuramoyl-L-alanine  (cytosol_0)
   Genes: N2E2_annotated_genome.CDS.6672

2. UDP-N-acetylmuramoyl-L-alanine:D-glutamate ligase(ADP-forming), EC 6.3.2.9
   ATP + D-Glutamate + UDP-N-acetylmuramoyl-L-alanine → ADP + Phosphate + H+ + UDP-N-acetylmuramoyl-L-alanyl-D-glutamate  (cytosol_0)
   Genes: N2E2_annotated_genome.CDS.6639

3. glutamate racemase, EC 5.1.1.3
   L-Glutamate ⇌ D-Glutamate  (cytosol_0)
   Genes: ((N2E2_annotated_genome.CDS.9323)) or ((N2E2_annotated_genome.CDS.10538 or N2E2_annotated_genome.CDS.7152 or N2E2_annotated_genome.CDS.7260))

4. D glutamate hydro lyase cyclizing 5 oxo D proline forming, EC 4.2.1.48
   D-Glutamate ⇌ H2O + 5-Oxo-D-proline  (cytosol_0)
   Genes: N2E2_annotated_genome.CDS.11605